Coprococcus_catus_GD/7_SEED_model (LuisSoares/MMinte): Citrate cycle (TCA cycle)
Organism: Pseudocoprococcus catus GD/7
5 reactions and 8 genes.
The model file names no subsystems; reactions are grouped by the subsystem or pathway that their identifiers have in BiGG, VMH, KEGG or MetaCyc, so a group may be only a fragment of its pathway.

- NAD + L-Malate <-> NADH + Oxaloacetate + H+ in the cytosol_0. (S)-malate:NAD+ oxidoreductase (EC 1.1.1.299, 1.1.1.37), encoded by fig|717962.3.peg.2848 or fig|717962.3.peg.2848.
- H2O + Acetyl-CoA + Oxaloacetate -> CoA + H+ + Citrate in the cytosol_0. acetyl CoA oxaloacetate C acetyltransferase thioester hydrolysing (EC 2.3.3.1, 2.3.3.16, 2.3.3.3), encoded by (fig|717962.3.peg.839 or fig|717962.3.peg.1489) or (fig|717962.3.peg.3119 or fig|717962.3.peg.3038).
- L-Malate <-> H2O + Fumarate in the cytosol_0. S malate hydro lyase fumarate forming (EC 4.2.1.2), encoded by fig|717962.3.peg.293 or fig|717962.3.peg.292.
- NADP + Isocitrate <-> NADPH + H+ + Oxalosuccinate in the cytosol_0. Isocitrate:NADP+ oxidoreductase (decarboxylating) (EC 1.1.1.42), encoded by fig|717962.3.peg.967.
- H+ + Oxalosuccinate -> CO2 + 2-Oxoglutarate in the cytosol_0. oxalosuccinate carboxy lyase 2 oxoglutarate forming (EC 1.1.1.42, 4.1.1.-), encoded by fig|717962.3.peg.967.

Genes: fig|717962.3.peg.967, fig|717962.3.peg.2848, fig|717962.3.peg.293, fig|717962.3.peg.292, fig|717962.3.peg.839, fig|717962.3.peg.1489, fig|717962.3.peg.3119, fig|717962.3.peg.3038